# Microbial metabolism in diverse environments - Cellulomonas sp. PSBB021 (part 2 of 2)
KEGG pathway cez01120
Organism: Cellulomonas sp. PSBB021 (Prokaryotes > Bacteria > Actinomycetota > Cellulomonas)
The steps and any description are KEGG's general ones. This genome's genes are matched to them by orthology.

Further reactions
* Succinate semialdehyde <=> Succinate. Succinate semialdehyde + NAD+ + H2O <=> Succinate + NADH + H+ (R00713, EC 1.2.1.16). Catalysed by succinate-semialdehyde dehydrogenase / glutarate-semialdehyde dehydrogenase: gabD2, CBP52_11825.
* Succinate semialdehyde <=> Succinate. Succinate semialdehyde + NADP+ + H2O <=> Succinate + NADPH + H+ (R00714, EC 1.2.1.16, 1.2.1.79). Catalysed by succinate-semialdehyde dehydrogenase / glutarate-semialdehyde dehydrogenase: gabD2, CBP52_11825.
* L-Glutamate <=> L-Glutamine. 2 L-Glutamate + NADP+ <=> L-Glutamine + 2-Oxoglutarate + NADPH + H+ (R00114, EC 1.4.1.13). Catalysed by glutamate synthase (NADPH) large chain: CBP52_04265; glutamate synthase (NADPH) small chain: gltD.
* L-Glutamate <=> 2-Oxoglutarate. L-Glutamate + NAD+ + H2O <=> 2-Oxoglutarate + Ammonia + NADH + H+ (R00243, EC 1.4.1.3). Catalysed by glutamate dehydrogenase (NAD(P)+): CBP52_08215.
* 2-Oxoglutarate <=> Succinyl-CoA. 2-Oxoglutarate + CoA + NAD+ <=> Succinyl-CoA + CO2 + NADH + H+ (R08549, EC 1.2.1.105). Catalysed by dihydrolipoyl dehydrogenase: CBP52_06215; multifunctional 2-oxoglutarate metabolism enzyme: CBP52_01545.
* L-Glutamate <=> L-Glutamyl-tRNA(Glu). tRNA(Glu) + L-Glutamate + ATP <=> L-Glutamyl-tRNA(Glu) + Diphosphate + AMP (R05578, EC 6.1.1.17). Catalysed by glutamyl-tRNA synthetase: CBP52_01470.
* L-Glutamyl-tRNA(Glu) <=> (S)-4-Amino-5-oxopentanoate. L-Glutamyl-tRNA(Glu) + NADPH + H+ <=> (S)-4-Amino-5-oxopentanoate + tRNA(Glu) + NADP+ (R04109, EC 1.2.1.70). Catalysed by glutamyl-tRNA reductase: CBP52_13370.
* (S)-4-Amino-5-oxopentanoate <=> 5-Aminolevulinate. 5-Aminolevulinate <=> (S)-4-Amino-5-oxopentanoate (R02272, EC 5.4.3.8). Catalysed by glutamate-1-semialdehyde 2,1-aminomutase: CBP52_13400.
* Porphobilinogen <=> Hydroxymethylbilane. 4 Porphobilinogen + H2O <=> Hydroxymethylbilane + 4 Ammonia (R00084, EC 2.5.1.61). Catalysed by hydroxymethylbilane synthase: CBP52_13385.
* Hydroxymethylbilane <=> Uroporphyrinogen III. Hydroxymethylbilane <=> Uroporphyrinogen III + H2O (R03165, EC 4.2.1.75). Catalysed by uroporphyrinogen-III synthase: CBP52_08265, CBP52_13390.
* Uroporphyrinogen III <=> Precorrin 2. 2 S-Adenosyl-L-methionine + Uroporphyrinogen III <=> 2 S-Adenosyl-L-homocysteine + Precorrin 2 (R03194, EC 2.1.1.107). Catalysed by uroporphyrin-III C-methyltransferase / precorrin-2 dehydrogenase / sirohydrochlorin ferrochelatase: CBP52_05650, CBP52_08270.
* Precorrin 2 <=> Sirohydrochlorin. Precorrin 2 + NAD+ <=> Sirohydrochlorin + NADH + H+ (R03947, EC 1.3.1.76). Catalysed by uroporphyrin-III C-methyltransferase / precorrin-2 dehydrogenase / sirohydrochlorin ferrochelatase: CBP52_05650, CBP52_08270.
* Isocitrate <=> Glyoxylate. Isocitrate <=> Succinate + Glyoxylate (R00479, EC 4.1.3.1). Catalysed by isocitrate/methylisocitrate lyase: CBP52_17255.
* 3-Phospho-D-glycerate <=> 3-Phosphonooxypyruvate. 3-Phospho-D-glycerate + NAD+ <=> 3-Phosphonooxypyruvate + NADH + H+ (R01513, EC 1.1.1.95). Catalysed by D-3-phosphoglycerate dehydrogenase / 2-oxoglutarate reductase: CBP52_03235.
* D-Fructose 6-phosphate <=> D-Erythrose 4-phosphate. D-Fructose 6-phosphate + Orthophosphate <=> Acetyl phosphate + D-Erythrose 4-phosphate + H2O (R00761, EC 4.1.2.22). Catalysed by xylulose-5-phosphate/fructose-6-phosphate phosphoketolase: CBP52_09025.
* D-Fructose 6-phosphate <=> D-Fructose 1,6-bisphosphate. Diphosphate + D-Fructose 6-phosphate <=> Orthophosphate + D-Fructose 1,6-bisphosphate (R00764, EC 2.7.1.90). Catalysed by diphosphate-dependent phosphofructokinase: CBP52_05940; ATP-dependent phosphofructokinase / diphosphate-dependent phosphofructokinase: CBP52_05060.
* D-Ribose 5-phosphate <=> 5-Phospho-alpha-D-ribose 1-diphosphate. ATP + D-Ribose 5-phosphate <=> AMP + 5-Phospho-alpha-D-ribose 1-diphosphate (R01049, EC 2.7.6.1). Catalysed by ribose-phosphate pyrophosphokinase: CBP52_17075.
* L-Serine <=> O-Acetyl-L-serine. L-Serine + Acetyl-CoA <=> O-Acetyl-L-serine + CoA (R00586, EC 2.3.1.30). Catalysed by serine O-acetyltransferase: CBP52_02375, CBP52_17080.
* Hydrogen sulfide + O-Acetyl-L-serine <=> Acetate + L-Cysteine. O-Acetyl-L-serine + Hydrogen sulfide <=> L-Cysteine + Acetate (R00897, EC 2.5.1.47). Catalysed by cysteine synthase: CBP52_02380.
* L-Serine <=> 5,10-Methylenetetrahydromethanopterin. L-Serine + 5,6,7,8-Tetrahydromethanopterin <=> 5,10-Methylenetetrahydromethanopterin + Glycine + H2O (R09099, EC 2.1.2.1). Catalysed by glycine hydroxymethyltransferase: CBP52_08780.
* 2-Phospho-D-glycerate <=> 3-Phospho-D-glycerate (R01518, EC 5.4.2.11). Catalysed by 2,3-bisphosphoglycerate-dependent phosphoglycerate mutase: CBP52_15960; 2,3-bisphosphoglycerate-dependent phosphoglycerate mutase: CBP52_15385.
* alpha-D-Glucose 6-phosphate <=> beta-D-Fructose 6-phosphate (R02740, EC 5.3.1.9). Catalysed by glucose-6-phosphate isomerase: CBP52_02045.
* Formate <=> CO2. Formate + NAD+ <=> H+ + CO2 + NADH (R00519, EC 1.17.1.9). Catalysed by formate dehydrogenase major subunit: CBP52_09150.
* 2,3-Dihydroxytoluene <=> 2-Hydroxy-6-keto-2,4-heptadienoate. 2,3-Dihydroxytoluene + Oxygen <=> 2-Hydroxy-6-keto-2,4-heptadienoate (R04089, EC 1.13.11.2). Catalysed by catechol 2,3-dioxygenase: CBP52_04840.
* D-Gluconic acid <=> 6-Phospho-D-gluconate. ATP + D-Gluconic acid <=> ADP + 6-Phospho-D-gluconate (R01737, EC 2.7.1.12). Catalysed by gluconokinase: CBP52_11260.
* L-Aspartate 4-semialdehyde <=> (2S,4S)-4-Hydroxy-2,3,4,5-tetrahydrodipicolinate. L-Aspartate 4-semialdehyde + Pyruvate <=> (2S,4S)-4-Hydroxy-2,3,4,5-tetrahydrodipicolinate + H2O (R10147, EC 4.3.3.7). Catalysed by 4-hydroxy-tetrahydrodipicolinate synthase: CBP52_03010.
* 3-Oxopimeloyl-CoA <=> Glutaryl-CoA. 3-Oxopimeloyl-CoA + CoA <=> Glutaryl-CoA + Acetyl-CoA (R05586, EC 2.3.1.16). Catalysed by acetyl-CoA acyltransferase: CBP52_05695.
* Urea <=> HCO3- + Ammonia. Urea + 2 H2O <=> HCO3- + 2 Ammonia (R13420, EC 3.5.1.5). Catalysed by urease subunit alpha: CBP52_16255; urease subunit gamma: CBP52_16250.
* Ammonia <=> L-Glutamine. ATP + L-Glutamate + Ammonia <=> ADP + Orthophosphate + L-Glutamine (R00253, EC 6.3.1.2). Catalysed by glutamine synthetase: CBP52_06270, CBP52_06375.
* 3'-Phosphoadenylyl sulfate <=> Adenylyl sulfate. 3'-Phosphoadenylyl sulfate + H2O <=> Adenylyl sulfate + Orthophosphate (R00508, EC 3.1.3.7). Catalysed by 3'(2'), 5'-bisphosphate nucleotidase: CBP52_08050.
* O-Succinyl-L-homoserine + Hydrogen sulfide <=> L-Homocysteine + Succinate (R01288, EC 2.5.1.48, 2.5.1.-). Catalysed by cystathionine gamma-synthase: CBP52_07715; O-succinylhomoserine sulfhydrylase: CBP52_10845.
* Hydrogen sulfide <=> Polysulfide. n Hydrogen sulfide + n Quinone <=> Polysulfide + n Hydroquinone (R10152, EC 1.8.5.4). Catalysed by sulfide:quinone oxidoreductase: CBP52_12310.
* Thiosulfate <=> Sulfite. Thiosulfate + Cyanide ion <=> Sulfite + Thiocyanate (R01931, EC 2.8.1.1). Catalysed by thiosulfate/3-mercaptopyruvate sulfurtransferase: CBP52_09165; thiosulfate sulfurtransferase: CBP52_12335.
* D-Glucose 1-phosphate <=> UDP-glucose. UTP + D-Glucose 1-phosphate <=> Diphosphate + UDP-glucose (R00289, EC 2.7.7.9). Catalysed by UTP--glucose-1-phosphate uridylyltransferase: CBP52_16915.
* UDP-glucose <=> UDP-glucuronate. UDP-glucose + H2O + 2 NAD+ <=> UDP-glucuronate + 2 NADH + 2 H+ (R00286, EC 1.1.1.22). Catalysed by UDPglucose 6-dehydrogenase: CBP52_16550.
* O-Phospho-L-serine <=> L-Serine. O-Phospho-L-serine + H2O <=> L-Serine + Orthophosphate (R00582, EC 3.1.3.3). Catalysed by phosphoserine phosphatase: CBP52_03835.
* Ethanol <=> Acetaldehyde. Ethanol + NAD+ <=> Acetaldehyde + NADH + H+ (R00754, EC 1.1.1.1). Catalysed by acetaldehyde dehydrogenase / alcohol dehydrogenase: CBP52_00710.
* D-Fructose 1-phosphate <=> Glycerone phosphate. D-Fructose 1-phosphate <=> Glycerone phosphate + D-Glyceraldehyde (R02568, EC 4.1.2.13). Catalysed by fructose-bisphosphate aldolase, class II: CBP52_10940.
* alpha-D-Glucose <=> beta-D-Glucose (R01602, EC 5.1.3.3). Catalysed by aldose 1-epimerase: CBP52_01585.
* beta-D-Glucose <=> beta-D-Glucose 6-phosphate. ATP + beta-D-Glucose <=> ADP + beta-D-Glucose 6-phosphate (R01600, EC 2.7.1.2). Catalysed by glucokinase: CBP52_02075, CBP52_05955.
* beta-D-Glucose <=> beta-D-Glucose 6-phosphate. Polyphosphate + beta-D-Glucose <=> Polyphosphate + beta-D-Glucose 6-phosphate (R02187, EC 2.7.1.63). Catalysed by polyphosphate glucokinase: CBP52_06395, CBP52_09345.
* alpha-D-Glucose <=> alpha-D-Glucose 6-phosphate. ATP + alpha-D-Glucose <=> ADP + alpha-D-Glucose 6-phosphate (R01786, EC 2.7.1.2). Catalysed by glucokinase: CBP52_02075, CBP52_05955.
* alpha-D-Glucose <=> alpha-D-Glucose 6-phosphate. Polyphosphate + alpha-D-Glucose <=> Polyphosphate + alpha-D-Glucose 6-phosphate (R02189, EC 2.7.1.63). Catalysed by polyphosphate glucokinase: CBP52_06395, CBP52_09345.
* D-Glucose 1-phosphate <=> alpha-D-Glucose 6-phosphate (R00959, EC 5.4.2.2). Catalysed by phosphoglucomutase: CBP52_15050.
* Butanal <=> Butanoyl-CoA. Butanal + CoA + NAD+ <=> Butanoyl-CoA + NADH + H+ (R01172, EC 1.2.1.10). Catalysed by acetaldehyde dehydrogenase / alcohol dehydrogenase: CBP52_00710.
* Cholesterol <=> Cholest-4-en-3-one. Cholesterol + Oxygen <=> Cholest-4-en-3-one + Hydrogen peroxide (R01459, EC 1.1.3.6). Catalysed by cholesterol oxidase: CBP52_15735.
* D-Glucuronate <=> D-Fructuronate (R01482, EC 5.3.1.12). Catalysed by glucuronate isomerase: CBP52_08530, CBP52_11130.
* Pyridoxamine <=> Pyridoxal. Pyridoxamine + H2O + Oxygen <=> Pyridoxal + Ammonia + Hydrogen peroxide (R01710, EC 1.4.3.5). Catalysed by pyridoxamine 5'-phosphate oxidase: CBP52_12265.
* Pyridoxine <=> Pyridoxal. Pyridoxine + Oxygen <=> Pyridoxal + Hydrogen peroxide (R01711, EC 1.4.3.5). Catalysed by pyridoxamine 5'-phosphate oxidase: CBP52_12265.
* L-Homoserine <=> O-Phospho-L-homoserine. ATP + L-Homoserine <=> ADP + O-Phospho-L-homoserine (R01771, EC 2.7.1.39). Catalysed by homoserine kinase: CBP52_00790.
* O-Phospho-L-homoserine <=> L-Threonine. O-Phospho-L-homoserine + H2O <=> L-Threonine + Orthophosphate (R01466, EC 4.2.3.1). Catalysed by threonine synthase: CBP52_00785.
* L-Threonine <=> Glycine. L-Threonine <=> Glycine + Acetaldehyde (R00751, EC 4.1.2.48). Catalysed by threonine aldolase: CBP52_04730.
* L-Homoserine <=> L-Aspartate 4-semialdehyde. L-Homoserine + NAD+ <=> L-Aspartate 4-semialdehyde + NADH + H+ (R01773, EC 1.1.1.3). Catalysed by homoserine dehydrogenase: CBP52_00780.
* L-Homoserine <=> L-Aspartate 4-semialdehyde. L-Homoserine + NADP+ <=> L-Aspartate 4-semialdehyde + NADPH + H+ (R01775, EC 1.1.1.3). Catalysed by homoserine dehydrogenase: CBP52_00780.
* L-Homoserine <=> O-Succinyl-L-homoserine. Succinyl-CoA + L-Homoserine <=> CoA + O-Succinyl-L-homoserine (R01777, EC 2.3.1.46). Catalysed by homoserine O-acetyltransferase/O-succinyltransferase: CBP52_15800.
* Pectate <=> 4-(4-Deoxy-alpha-D-gluc-4-enuronosyl)-D-galacturonate. Pectate <=> 4-(4-Deoxy-alpha-D-gluc-4-enuronosyl)-D-galacturonate + Pectate (R02361, EC 4.2.2.2). Catalysed by pectate lyase: CBP52_05615; pectate lyase: CBP52_02710.
* (S)-Lactate <=> Pyruvate. (S)-Lactate + NAD+ <=> Pyruvate + NADH + H+ (R00703, EC 1.1.1.27). Catalysed by L-lactate dehydrogenase: CBP52_03200, CBP52_16280.
* D-Mannonate <=> D-Fructuronate. D-Mannonate + NAD+ <=> D-Fructuronate + NADH + H+ (R02454, EC 1.1.1.57). Catalysed by fructuronate reductase: CBP52_11140.
* N-Succinyl-LL-2,6-diaminoheptanedioate <=> LL-2,6-Diaminoheptanedioate. N-Succinyl-LL-2,6-diaminoheptanedioate + H2O <=> Succinate + LL-2,6-Diaminoheptanedioate (R02734, EC 3.5.1.18). Catalysed by succinyl-diaminopimelate desuccinylase: CBP52_00365.
* LL-2,6-Diaminoheptanedioate <=> meso-2,6-Diaminoheptanedioate (R02735, EC 5.1.1.7). Catalysed by diaminopimelate epimerase: CBP52_03150.
* meso-2,6-Diaminoheptanedioate <=> L-Lysine. meso-2,6-Diaminoheptanedioate <=> L-Lysine + CO2 (R00451, EC 4.1.1.20). Catalysed by diaminopimelate decarboxylase: CBP52_00775.
* D-Allose 6-phosphate <=> D-Allulose 6-phosphate (R09030, EC 5.3.1.6). Catalysed by ribose 5-phosphate isomerase B: CBP52_02345.
* 7-Methyl-3-oxo-6-octenoyl-CoA <=> 5-Methylhex-4-enoyl-CoA + Acetyl-CoA. 7-Methyl-3-oxo-6-octenoyl-CoA + CoA <=> 5-Methylhex-4-enoyl-CoA + Acetyl-CoA (R08091, EC 2.3.1.16). Catalysed by acetyl-CoA acyltransferase: CBP52_05695.
* 5-Methyl-3-oxo-4-hexenoyl-CoA <=> 3-Methylcrotonyl-CoA. 5-Methyl-3-oxo-4-hexenoyl-CoA + CoA <=> 3-Methylcrotonyl-CoA + Acetyl-CoA (R08095, EC 2.3.1.16). Catalysed by acetyl-CoA acyltransferase: CBP52_05695.
* O-Phospho-L-serine <=> 3-Phosphonooxypyruvate. O-Phospho-L-serine + 2-Oxoglutarate <=> 3-Phosphonooxypyruvate + L-Glutamate (R04173, EC 2.6.1.52). Catalysed by phosphoserine aminotransferase: CBP52_16570.
* 2,3,4,5-Tetrahydrodipicolinate <=> (2S,4S)-4-Hydroxy-2,3,4,5-tetrahydrodipicolinate. 2,3,4,5-Tetrahydrodipicolinate + NAD+ + H2O <=> (2S,4S)-4-Hydroxy-2,3,4,5-tetrahydrodipicolinate + NADH + H+ (R04198, EC 1.17.1.8). Catalysed by 4-hydroxy-tetrahydrodipicolinate reductase: CBP52_02970.
* 2,3,4,5-Tetrahydrodipicolinate <=> (2S,4S)-4-Hydroxy-2,3,4,5-tetrahydrodipicolinate. 2,3,4,5-Tetrahydrodipicolinate + NADP+ + H2O <=> (2S,4S)-4-Hydroxy-2,3,4,5-tetrahydrodipicolinate + NADPH + H+ (R04199, EC 1.17.1.8). Catalysed by 4-hydroxy-tetrahydrodipicolinate reductase: CBP52_02970.
* 2,3,4,5-Tetrahydrodipicolinate <=> N-Succinyl-2-L-amino-6-oxoheptanedioate. Succinyl-CoA + 2,3,4,5-Tetrahydrodipicolinate + H2O <=> CoA + N-Succinyl-2-L-amino-6-oxoheptanedioate (R04365, EC 2.3.1.117). Catalysed by 2,3,4,5-tetrahydropyridine-2,6-dicarboxylate N-succinyltransferase: CBP52_00355.
* N-Succinyl-LL-2,6-diaminoheptanedioate <=> N-Succinyl-2-L-amino-6-oxoheptanedioate. N-Succinyl-LL-2,6-diaminoheptanedioate + 2-Oxoglutarate <=> N-Succinyl-2-L-amino-6-oxoheptanedioate + L-Glutamate (R04475, EC 2.6.1.17). Catalysed by acetylornithine/N-succinyldiaminopimelate aminotransferase: argD (CBP52_03585); N-succinyldiaminopimelate aminotransferase: CBP52_00640.
* 3-Sulfocatechol <=> 2-Hydroxymuconate. 3-Sulfocatechol + Oxygen + H2O <=> 2-Hydroxymuconate + Sulfite (R07795, EC 1.13.11.2). Catalysed by catechol 2,3-dioxygenase: CBP52_04840.
* trans-3-Chloro-2-propene-1-ol <=> trans-3-Chloroallyl aldehyde. trans-3-Chloro-2-propene-1-ol + NAD+ <=> trans-3-Chloroallyl aldehyde + NADH + H+ (R05233, EC 1.1.1.1). Catalysed by acetaldehyde dehydrogenase / alcohol dehydrogenase: CBP52_00710.
* cis-3-Chloro-2-propene-1-ol <=> cis-3-Chloroallyl aldehyde. cis-3-Chloro-2-propene-1-ol + NAD+ <=> cis-3-Chloroallyl aldehyde + NADH + H+ (R05234, EC 1.1.1.1). Catalysed by acetaldehyde dehydrogenase / alcohol dehydrogenase: CBP52_00710.
* 3-Vinylcatechol <=> 2-Hydroxy-6-oxoocta-2,4,7-trienoate. 3-Vinylcatechol + Oxygen <=> 2-Hydroxy-6-oxoocta-2,4,7-trienoate (R05404, EC 1.13.11.2). Catalysed by catechol 2,3-dioxygenase: CBP52_04840.
* Benzoylacetyl-CoA <=> Benzoyl-CoA. Benzoylacetyl-CoA + CoA <=> Benzoyl-CoA + Acetyl-CoA (R05506, EC 2.3.1.16). Catalysed by acetyl-CoA acyltransferase: CBP52_05695.
* Phenylpropanoate <=> cis-3-(Carboxy-ethyl)-3,5-cyclo-hexadiene-1,2-diol. Phenylpropanoate + Oxygen + NADH + H+ <=> cis-3-(Carboxy-ethyl)-3,5-cyclo-hexadiene-1,2-diol + NAD+ (R06782, EC 1.14.12.19). Catalysed by 3-phenylpropionate/trans-cinnamate dioxygenase ferredoxin reductase component: CBP52_08885; 3-phenylpropionate/trans-cinnamate dioxygenase ferredoxin component: CBP52_03745.
* 4-Chlorocatechol <=> 5-Chloro-2-hydroxymuconic semialdehyde. 4-Chlorocatechol + Oxygen <=> 5-Chloro-2-hydroxymuconic semialdehyde (R05406, EC 1.13.11.2). Catalysed by catechol 2,3-dioxygenase: CBP52_04840.
* D-Mannonate <=> 2-Dehydro-3-deoxy-D-gluconate. D-Mannonate <=> 2-Dehydro-3-deoxy-D-gluconate + H2O (R05606, EC 4.2.1.8). Catalysed by mannonate dehydratase: CBP52_08500.
* 1-Hydroxymethylnaphthalene <=> 1-Naphthaldehyde. 1-Hydroxymethylnaphthalene + NAD+ <=> 1-Naphthaldehyde + NADH + H+ (R06917, EC 1.1.1.1). Catalysed by acetaldehyde dehydrogenase / alcohol dehydrogenase: CBP52_00710.
* (2-Naphthyl)methanol <=> 2-Naphthaldehyde. (2-Naphthyl)methanol + NAD+ <=> 2-Naphthaldehyde + NADH + H+ (R06927, EC 1.1.1.1). Catalysed by acetaldehyde dehydrogenase / alcohol dehydrogenase: CBP52_00710.
* L-Fucose <=> L-Fucono-1,5-lactone. L-Fucose + NAD+ <=> L-Fucono-1,5-lactone + NADH + H+ (R08926, EC 1.1.1.122). Catalysed by D-threo-aldose 1-dehydrogenase: CBP52_13480.
* L-Fucono-1,5-lactone <=> L-Fuconate. L-Fucono-1,5-lactone + H2O <=> L-Fuconate (R10689, EC 3.1.1.120). Catalysed by L-fucono-1,5-lactonase: CBP52_15000.
* Methanesulfonic acid <=> Sulfite. Methanesulfonic acid + Reduced FMN + Oxygen <=> FMN + Sulfite + H2O + Formaldehyde (R10206, EC 1.14.14.34, 1.14.14.5). Catalysed by FMN reductase: CBP52_10430, CBP52_10760.
* 3,24-Dioxocholest-4-en-26-oyl-CoA <=> 3-Oxochol-4-en-24-oyl-CoA. 3,24-Dioxocholest-4-en-26-oyl-CoA + CoA <=> 3-Oxochol-4-en-24-oyl-CoA + Propanoyl-CoA (R13467, EC 2.3.1.16). Catalysed by acetyl-CoA acyltransferase: CBP52_05695.
* 3,22-Dioxochol-4-en-24-oyl-CoA <=> 3-Oxopregnene-20-carboxyl-CoA. 3,22-Dioxochol-4-en-24-oyl-CoA + CoA <=> 3-Oxopregnene-20-carboxyl-CoA + Acetyl-CoA (R13471, EC 2.3.1.16). Catalysed by acetyl-CoA acyltransferase: CBP52_05695.
* 3-[(3aS,4S,5R,7aS)-5-Hydroxy-7a-methyl-1-oxooctahydro-1H-inden-4-yl]-3-oxopropanoyl-CoA <=> (3aS,4S,5R,7aS)-5-Hydroxy-7a-methyl-1-oxooctahydro-1H-indene-4-carboxyl-CoA + Acetyl-CoA. 3-[(3aS,4S,5R,7aS)-5-Hydroxy-7a-methyl-1-oxooctahydro-1H-inden-4-yl]-3-oxopropanoyl-CoA + CoA <=> (3aS,4S,5R,7aS)-5-Hydroxy-7a-methyl-1-oxooctahydro-1H-indene-4-carboxyl-CoA + Acetyl-CoA (R13479, EC 2.3.1.16). Catalysed by acetyl-CoA acyltransferase: CBP52_05695.
* 9-Carboxy-6-methyl-3,7-dioxononanoyl-CoA <=> 7-Carboxy-4-methyl-5-oxoheptanoyl-CoA. 9-Carboxy-6-methyl-3,7-dioxononanoyl-CoA + CoA <=> 7-Carboxy-4-methyl-5-oxoheptanoyl-CoA + Acetyl-CoA (R13483, EC 2.3.1.16). Catalysed by acetyl-CoA acyltransferase: CBP52_05695.
* Guanidine <=> Carboxyguanidine. ATP + Guanidine + HCO3- <=> ADP + Orthophosphate + Carboxyguanidine (R13626, EC 6.3.4.26). Catalysed by urea/guanidine carboxylase: CBP52_16245.

Modules complete in this genome
* Pentose phosphate pathway (Pentose phosphate cycle) (M00004)
* Pentose phosphate pathway, oxidative phase, glucose-6P => ribulose-5P (M00006)
* Pentose phosphate pathway, non-oxidative phase, fructose-6P => ribose-5P (M00007)
* Phosphate acetyltransferase-acetate kinase pathway, acetyl-CoA => acetate (M00579)
* CAM (Crassulacean acid metabolism), dark (M00168)
